Pathway: Metabolic pathways - Sphingomonas panacisoli (part 5 of 7)
KEGG pathway spai01100
Organism: Sphingomonas panacisoli (Prokaryotes > Bacteria > Alphaproteobacteria > Sphingomonas)
The steps and any description are KEGG's general ones. This genome's genes are matched to them by orthology.
Only part of this genome's gene assignments is listed here.

Polyamine biosynthesis, arginine => agmatine => putrescine => spermidine (module M00133, partly present):
Step 3: New starting compound: S-Adenosyl-L-methionine <=> S-Adenosylmethioninamine. S-Adenosyl-L-methionine + H+ <=> S-Adenosylmethioninamine + CO2 (R00178, EC 4.1.1.50). Catalysed by S-adenosylmethionine decarboxylase: speD (FPZ24_13010).
Step 4: S-Adenosylmethioninamine + Putrescine <=> Spermidine. S-Adenosylmethioninamine + Putrescine <=> 5'-Methylthioadenosine + Spermidine (R01920, EC 2.5.1.16). Catalysed by spermidine synthase: FPZ24_13000.

GABA biosynthesis, eukaryotes, putrescine => GABA (module M00135, partly present):
Step 1: Putrescine <=> N-Acetylputrescine. Reaction R01156.
Step 2: N-Acetylputrescine <=> N4-Acetylaminobutanal. N-Acetylputrescine + H2O + Oxygen <=> N4-Acetylaminobutanal + Ammonia + Hydrogen peroxide (R04025, EC 1.4.3.4). Catalysed by monoamine oxidase: FPZ24_14360.
Step 3: N4-Acetylaminobutanal <=> 4-Acetamidobutanoate. N4-Acetylaminobutanal + NAD+ + H2O <=> 4-Acetamidobutanoate + NADH + H+ (R05050, EC 1.2.1.3). Catalysed by aldehyde dehydrogenase (NAD+): FPZ24_02960.
Step 4: 4-Acetamidobutanoate <=> 4-Aminobutanoate. Reaction R01987.

Lutein biosynthesis, plants, lycopene => lutein (module M01040, partly present):
Step 1: Lycopene <=> delta-Carotene. Reaction R06963.
Step 2: delta-Carotene <=> alpha-Carotene (R06962, EC 5.5.1.19). Catalysed by lycopene beta-cyclase: crtY.
Step 3: alpha-Carotene <=> Zeinoxanthin. alpha-Carotene + 2 Reduced ferredoxin + H+ + Oxygen <=> Zeinoxanthin + 2 Oxidized ferredoxin + H2O (R07530, EC 1.14.15.24). Catalysed by beta-carotene 3-hydroxylase: FPZ24_14420.
Step 4: Zeinoxanthin <=> Lutein. Reaction R07531.

Dimethylsulfoniopropionate (DMSP) degradation, demethylation pathway, DMSP => methanethiol (module M00990, partly present):
Step 1: S,S-Dimethyl-beta-propiothetin <=> 3-(Methylthio)propanoate. Reaction R10333.
Step 2: 3-(Methylthio)propanoate <=> 3-(Methylthio)propanoyl-CoA. ATP + 3-(Methylthio)propanoate + CoA <=> AMP + Diphosphate + 3-(Methylthio)propanoyl-CoA (R10820, EC 6.2.1.44). Catalysed by 3-(methylthio)propionyl---CoA ligase: FPZ24_05225.
Step 3: 3-(Methylthio)propanoyl-CoA <=> 3-(Methylthio)acryloyl-CoA. 3-(Methylthio)propanoyl-CoA + Acceptor <=> 3-(Methylthio)acryloyl-CoA + Reduced acceptor (R11130, EC 1.3.99.41). Catalysed by 3-(methylsulfanyl)propanoyl-CoA dehydrogenase: FPZ24_07885, FPZ24_16215.
Step 4: 3-(Methylthio)acryloyl-CoA <=> Methanethiol + Acetaldehyde. Reaction R10936.

UDP-MurNAc biosynthesis, anhMurNAc => UDP-MurNAc (module M00996, partly present):
Step 1: 1,6-Anhydro-N-acetyl-beta-muramate <=> N-Acetylmuramic acid 6-phosphate. Reaction R12755.
Step 2: N-Acetylmuramic acid 6-phosphate <=> N-Acetylmuramate. Reaction R11785.
Step 3: N-Acetylmuramate <=> N-Acetylmuramic acid alpha-1-phosphate. N-Acetylmuramate + ATP <=> N-Acetylmuramic acid alpha-1-phosphate + ADP (R11024, EC 2.7.1.221). Catalysed by N-acetylmuramate 1-kinase: FPZ24_07935.
Step 4: N-Acetylmuramic acid alpha-1-phosphate <=> UDP-N-acetylmuramate. N-Acetylmuramic acid alpha-1-phosphate + UTP <=> UDP-N-acetylmuramate + Diphosphate (R11025, EC 2.7.7.99). Catalysed by N-acetyl-alpha-D-muramate 1-phosphate uridylyltransferase: FPZ24_07940.

Further reactions:
- (25R)-3alpha,7alpha,12alpha-Trihydroxy-5beta-cholestan-26-oyl-CoA <=> (25S)-3alpha,7alpha,12alpha-Trihydroxy-5beta-cholestan-26-oyl-CoA (R08734, EC 5.1.99.4). Catalysed by alpha-methylacyl-CoA racemase: FPZ24_05955.
- (25R)-3alpha,7alpha-Dihydroxy-5beta-cholestanoyl-CoA <=> (25S)-3alpha,7alpha-Dihydroxy-5beta-cholestanoyl-CoA (R08739, EC 5.1.99.4). Catalysed by alpha-methylacyl-CoA racemase: FPZ24_05955.
- Delta7-Avenasterol <=> 5-Dehydroavenasterol. Delta7-Avenasterol + 2 Ferrocytochrome b5 + Oxygen + 2 H+ <=> 5-Dehydroavenasterol + 2 Ferricytochrome b5 + 2 H2O (R07486, EC 1.14.19.20). Catalysed by Delta7-sterol 5-desaturase: FPZ24_16825.
- Episterol <=> 5-Dehydroepisterol. Episterol + 2 Ferrocytochrome b5 + Oxygen + 2 H+ <=> 5-Dehydroepisterol + 2 Ferricytochrome b5 + 2 H2O (R07491, EC 1.14.19.20). Catalysed by Delta7-sterol 5-desaturase: FPZ24_16825.
- 3-Hydroxypropionyl-CoA <=> Propenoyl-CoA. 3-Hydroxypropionyl-CoA <=> Propenoyl-CoA + H2O (R03045, EC 4.2.1.17). Catalysed by enoyl-CoA hydratase: FPZ24_01765.
- Lathosterol <=> 7-Dehydrocholesterol. Lathosterol + 2 Ferrocytochrome b5 + Oxygen + 2 H+ <=> 7-Dehydrocholesterol + 2 Ferricytochrome b5 + 2 H2O (R07215, EC 1.14.19.20). Catalysed by Delta7-sterol 5-desaturase: FPZ24_16825.
- 2-Hydroxy-2,4-pentadienoate <=> 4-Hydroxy-2-oxopentanoate. 2-Hydroxy-2,4-pentadienoate + H2O <=> 4-Hydroxy-2-oxopentanoate (R02601, EC 4.2.1.80). Catalysed by 2-keto-4-pentenoate hydratase: FPZ24_10580.
- 3-Oxo-OPC8-CoA <=> OPC6-CoA. OPC6-CoA + Acetyl-CoA <=> CoA + 3-Oxo-OPC8-CoA (R07891, EC 2.3.1.16). Catalysed by acetyl-CoA acyltransferase: FPZ24_02855, FPZ24_05945.
- 3-Oxo-OPC6-CoA <=> OPC4-CoA. OPC4-CoA + Acetyl-CoA <=> CoA + 3-Oxo-OPC6-CoA (R07895, EC 2.3.1.16). Catalysed by acetyl-CoA acyltransferase: FPZ24_02855, FPZ24_05945.
- 3-Oxo-OPC4-CoA <=> (+)-7-Isojasmonic acid CoA. (+)-7-Isojasmonic acid CoA + Acetyl-CoA <=> CoA + 3-Oxo-OPC4-CoA (R07899, EC 2.3.1.16). Catalysed by acetyl-CoA acyltransferase: FPZ24_02855, FPZ24_05945.
- 5'-Methylthioadenosine <=> S-Methyl-5-thio-D-ribose 1-phosphate. 5'-Methylthioadenosine + Orthophosphate <=> Adenine + S-Methyl-5-thio-D-ribose 1-phosphate (R01402, EC 2.4.2.28). Catalysed by purine-nucleoside/S-methyl-5'-thioadenosine phosphorylase / adenosine deaminase: pgeF.
- Uroporphyrinogen III <=> Precorrin 2. 2 S-Adenosyl-L-methionine + Uroporphyrinogen III <=> 2 S-Adenosyl-L-homocysteine + Precorrin 2 (R03194, EC 2.1.1.107). Catalysed by uroporphyrin-III C-methyltransferase: cobA (FPZ24_10090).
- 5-Oxopentanoate <=> Glutarate. 5-Oxopentanoate + NAD+ + H2O <=> Glutarate + NADH + H+ (R02401, EC 1.2.1.20). Catalysed by succinate-semialdehyde dehydrogenase / glutarate-semialdehyde dehydrogenase: FPZ24_03045.
- Glutaryl-CoA <=> Crotonoyl-CoA. Glutaryl-CoA + Electron-transferring flavoprotein <=> Crotonoyl-CoA + Reduced electron-transferring flavoprotein + CO2 (R02488, EC 1.3.8.6). Catalysed by glutaryl-CoA dehydrogenase: FPZ24_11715.
- 1,4-Dihydroxy-2-naphthoyl-CoA <=> 1,4-Dihydroxy-2-naphthoate. 1,4-Dihydroxy-2-naphthoyl-CoA + H2O <=> 1,4-Dihydroxy-2-naphthoate + CoA (R07262, EC 3.1.2.28). Catalysed by 1,4-dihydroxy-2-naphthoyl-CoA hydrolase: FPZ24_02760.
- Hydrogenobyrinate a,c diamide <=> Cob(II)yrinate a,c diamide. Hydrogenobyrinate a,c diamide + Cobalt ion + ATP + H2O <=> Cob(II)yrinate a,c diamide + Orthophosphate + ADP + H+ (R05227, EC 6.6.1.2). Catalysed by cobaltochelatase CobS: cobS (FPZ24_13160); cobaltochelatase CobT: cobT (FPZ24_13145).
- Hydroxypyruvate <=> D-Glycerate. D-Glycerate + NAD+ <=> Hydroxypyruvate + NADH + H+ (R01388, EC 1.1.1.26). Catalysed by glyoxylate reductase: FPZ24_10035.
- 2-Phosphoglycolate <=> Glycolate. 2-Phosphoglycolate + H2O <=> Glycolate + Orthophosphate (R01334, EC 3.1.3.18). Catalysed by phosphoglycolate phosphatase: FPZ24_03425, FPZ24_06220, FPZ24_14120.
- Guanosine <=> alpha-D-Ribose 1-phosphate. Guanosine + Orthophosphate <=> Guanine + alpha-D-Ribose 1-phosphate (R02147, EC 2.4.2.1). Catalysed by purine-nucleoside/S-methyl-5'-thioadenosine phosphorylase / adenosine deaminase: pgeF.
- Demethylmenaquinol <=> Menaquinol. Demethylmenaquinol + S-Adenosyl-L-methionine <=> Menaquinol + S-Adenosyl-L-homocysteine (R09736, EC 2.1.1.163). Catalysed by demethylmenaquinone methyltransferase / 2-methoxy-6-polyprenyl-1,4-benzoquinol methylase: FPZ24_05385.
- Cob(II)yrinate a,c diamide <=> Adenosyl cobyrinate a,c diamide. 2 ATP + 2 Cob(II)yrinate a,c diamide + [Reduced NADPH---hemoprotein reductase] <=> 2 Triphosphate + 2 Adenosyl cobyrinate a,c diamide + [Oxidized NADPH---hemoprotein reductase] (R12184, EC 2.5.1.17). Catalysed by cob(I)alamin adenosyltransferase: FPZ24_01295.
- trans-Cinnamate <=> cis-3-(3-Carboxyethenyl)-3,5-cyclohexadiene-1,2-diol. trans-Cinnamate + Oxygen + NADH + H+ <=> cis-3-(3-Carboxyethenyl)-3,5-cyclohexadiene-1,2-diol + NAD+ (R06783, EC 1.14.12.19). Catalysed by 3-phenylpropionate/trans-cinnamate dioxygenase ferredoxin reductase component: FPZ24_10430.
- 2-(1,2-Epoxy-1,2-dihydrophenyl)acetyl-CoA <=> 2-Oxepin-2(3H)-ylideneacetyl-CoA (R09837, EC 5.3.3.18). Catalysed by 2-(1,2-epoxy-1,2-dihydrophenyl)acetyl-CoA isomerase: FPZ24_01460.
- 3-Oxo-5,6-dehydrosuberyl-CoA <=> 5-Carboxy-2-pentenoyl-CoA. 3-Oxo-5,6-dehydrosuberyl-CoA + CoA <=> 5-Carboxy-2-pentenoyl-CoA + Acetyl-CoA (R09839, EC 2.3.1.223). Catalysed by 2-(1,2-epoxy-1,2-dihydrophenyl)acetyl-CoA isomerase: FPZ24_01460.
- 5-Carboxy-2-pentenoyl-CoA <=> (3S)-3-Hydroxyadipyl-CoA. 5-Carboxy-2-pentenoyl-CoA + H2O <=> (3S)-3-Hydroxyadipyl-CoA (R06942, EC 4.2.1.17). Catalysed by enoyl-CoA hydratase: FPZ24_01765.
- (3S)-3-Hydroxyadipyl-CoA <=> 3-Oxoadipyl-CoA. (3S)-3-Hydroxyadipyl-CoA + NAD+ <=> 3-Oxoadipyl-CoA + NADH + H+ (R06941, EC 1.1.1.157). Catalysed by 3-hydroxybutyryl-CoA dehydrogenase: FPZ24_01275.
- 3-Oxoadipyl-CoA <=> Succinyl-CoA. Succinyl-CoA + Acetyl-CoA <=> CoA + 3-Oxoadipyl-CoA (R00829, EC 2.3.1.16). Catalysed by acetyl-CoA acyltransferase: FPZ24_02855, FPZ24_05945.
- Coproporphyrin III <=> Fe-coproporphyrin III. Fe-coproporphyrin III + 2 H+ <=> Coproporphyrin III + Fe2+ (R11329, EC 4.99.1.9). Catalysed by protoporphyrin/coproporphyrin ferrochelatase: FPZ24_14025.
- Glycine <=> 5-Aminolevulinate. Succinyl-CoA + Glycine <=> 5-Aminolevulinate + CoA + CO2 (R00830, EC 2.3.1.37). Catalysed by 5-aminolevulinate synthase: hemA (FPZ24_16545).
- Indoleglycerol phosphate <=> Indole. Indoleglycerol phosphate <=> Indole + D-Glyceraldehyde 3-phosphate (R02340, EC 4.2.1.20). Catalysed by tryptophan synthase alpha chain: FPZ24_07290; tryptophan synthase beta chain: trpB.
- Acetate <=> Acetyl-CoA. ATP + Acetate + CoA <=> AMP + Diphosphate + Acetyl-CoA (R00235, EC 6.2.1.1). Catalysed by acetyl-CoA synthetase: acs (FPZ24_01100).
- D-Glucose 1-phosphate <=> UDP-glucose. UTP + D-Glucose 1-phosphate <=> Diphosphate + UDP-glucose (R00289, EC 2.7.7.9). Catalysed by UTP--glucose-1-phosphate uridylyltransferase: galU (FPZ24_05350).
- L-Gulonate <=> L-Gulono-1,4-lactone. L-Gulono-1,4-lactone + H2O <=> L-Gulonate (R02933, EC 3.1.1.17). Catalysed by gluconolactonase: FPZ24_10265.
- 5,10-Methylenetetrahydrofolate <=> 5-Methyltetrahydrofolate. 5-Methyltetrahydrofolate + NAD+ <=> 5,10-Methylenetetrahydrofolate + NADH + H+ (R07168, EC 1.5.1.54). Catalysed by methylenetetrahydrofolate reductase (NADH): metF (FPZ24_04075).
- UDP-N-acetyl-alpha-D-glucosamine <=> UDP-2-acetamido-4-dehydro-2,6-dideoxyglucose. UDP-N-acetyl-alpha-D-glucosamine <=> UDP-2-acetamido-4-dehydro-2,6-dideoxyglucose + H2O (R10266, EC 4.2.1.135). Catalysed by UDP-N-acetylglucosamine 4,6-dehydratase: FPZ24_05100.
- 2-trans,6-trans-Farnesal <=> Farnesoic acid. 2-trans,6-trans-Farnesal + NAD+ + H2O <=> Farnesoic acid + NADH + H+ (R08146, EC 1.2.1.3). Catalysed by aldehyde dehydrogenase (NAD+): FPZ24_02960.
- L-Threonine <=> 2-Oxobutanoate. L-Threonine <=> 2-Oxobutanoate + Ammonia (R00996, EC 4.3.1.19). Catalysed by threonine dehydratase: FPZ24_04150, FPZ24_09575.
- (Gal)1 (GlcNAc)2 (S)1 <=> (Gal)1 (GlcNAc)1 (S)1. G13074 + H2O <=> G01391 + N-Acetyl-D-glucosamine (R07809, EC 3.2.1.52). Catalysed by hexosaminidase: FPZ24_15860.
- (Gal)1 (GlcNAc)2 (S)2 <=> (Gal)1 (GlcNAc)1 (S)1. G13073 + H2O <=> G01391 + N-Acetyl-D-glucosamine 6-sulfate (R07810, EC 3.2.1.52). Catalysed by hexosaminidase: FPZ24_15860.
- L-Tryptophan <=> 7-Chloro-L-tryptophan. L-Tryptophan + FADH2 + Cl- + Oxygen + H+ <=> 7-Chloro-L-tryptophan + FAD + 2 H2O (R09570, EC 1.14.19.9). Catalysed by tryptophan 7-halogenase: FPZ24_00095, FPZ24_10555, FPZ24_12845, FPZ24_12850, FPZ24_15795, FPZ24_15810.
- Ammonia <=> L-Glutamine. ATP + L-Glutamate + Ammonia <=> ADP + Orthophosphate + L-Glutamine (R00253, EC 6.3.1.2). Catalysed by glutamine synthetase: glnA (FPZ24_02990).
- (2R)-3-Sulfolactate <=> 3-Sulfopyruvate. (2R)-3-Sulfolactate + NAD+ <=> 3-Sulfopyruvate + NADH + H+ (R07136, EC 1.1.1.37). Catalysed by malate dehydrogenase: mdh.
- 3-Oxopropanoate <=> Acetyl-CoA. 3-Oxopropanoate + CoA + NAD+ <=> Acetyl-CoA + CO2 + NADH + H+ (R00705, EC 1.2.1.18, 1.2.1.27). Catalysed by malonate-semialdehyde dehydrogenase (acetylating) / methylmalonate-semialdehyde dehydrogenase: FPZ24_01740.
- 3-Oxopropanoate <=> Acetyl-CoA. 3-Oxopropanoate + CoA + NADP+ <=> Acetyl-CoA + CO2 + NADPH + H+ (R00706, EC 1.2.1.18). Catalysed by malonate-semialdehyde dehydrogenase (acetylating) / methylmalonate-semialdehyde dehydrogenase: FPZ24_01740.
- Acetoacetate <=> (R)-3-Hydroxybutanoate. (R)-3-Hydroxybutanoate + NAD+ <=> Acetoacetate + NADH + H+ (R01361, EC 1.1.1.30). Catalysed by 3-hydroxybutyrate dehydrogenase: FPZ24_04015.
- L-Serine <=> Pyruvate. L-Serine <=> Pyruvate + Ammonia (R00220, EC 4.3.1.19). Catalysed by threonine dehydratase: FPZ24_04150, FPZ24_09575.
- 3-Aminopropanal <=> beta-Alanine. 3-Aminopropanal + NAD+ + H2O <=> beta-Alanine + NADH + H+ (R00904, EC 1.2.1.3). Catalysed by aldehyde dehydrogenase (NAD+): FPZ24_02960.
- L-Histidine <=> Hercynine. L-Histidine + 3 S-Adenosyl-L-methionine + H+ <=> Hercynine + 3 S-Adenosyl-L-homocysteine (R01169, EC 2.1.1.44). Catalysed by L-histidine Nalpha-methyltransferase: egtD (FPZ24_01285).
- 1D-myo-Inositol 3-phosphate <=> myo-Inositol. 1D-myo-Inositol 3-phosphate + H2O <=> myo-Inositol + Orthophosphate (R01187, EC 3.1.3.25). Catalysed by myo-inositol-1(or 4)-monophosphatase: FPZ24_06600, FPZ24_12680.
- 6-Phospho-D-gluconate <=> 2-Dehydro-3-deoxy-6-phospho-D-gluconate. 6-Phospho-D-gluconate <=> 2-Dehydro-3-deoxy-6-phospho-D-gluconate + H2O (R02036, EC 4.2.1.12). Catalysed by phosphogluconate dehydratase: FPZ24_09020.
- UDP-alpha-D-galactose <=> UDP-glucose. UDP-glucose <=> UDP-alpha-D-galactose (R00291, EC 5.1.3.2). Catalysed by UDP-glucose 4-epimerase: galE (FPZ24_16230).
- 1-Acyl-sn-glycerol 3-phosphate <=> Phosphatidate. Phosphatidate + CoA <=> 1-Acyl-sn-glycerol 3-phosphate + Acyl-CoA (R02241, EC 2.3.1.51). Catalysed by 1-acyl-sn-glycerol-3-phosphate acyltransferase: FPZ24_14375.
- 1,2-Diacyl-sn-glycerol <=> Triacylglycerol. Triacylglycerol + CoA <=> 1,2-Diacyl-sn-glycerol + Acyl-CoA (R02251, EC 2.3.1.20). Catalysed by wax synthase / diacylglycerol O-acyltransferase: FPZ24_13495.
- 2,5-Dioxopentanoate <=> 2-Oxoglutarate. 2,5-Dioxopentanoate + NADP+ + H2O <=> 2-Oxoglutarate + NADPH + H+ (R00264, EC 1.2.1.3). Catalysed by aldehyde dehydrogenase (NAD+): FPZ24_02960.
- (S)-1-Pyrroline-5-carboxylate <=> L-Proline. L-Proline + NAD+ <=> (S)-1-Pyrroline-5-carboxylate + NADH + H+ (R01248, EC 1.5.1.2). Catalysed by pyrroline-5-carboxylate reductase: FPZ24_03985.
- Canthaxanthin <=> Phoenicoxanthin. Canthaxanthin + 2 Reduced ferredoxin + H+ + Oxygen <=> Phoenicoxanthin + 2 Oxidized ferredoxin + H2O (R07568, EC 1.14.15.24). Catalysed by beta-carotene 3-hydroxylase: FPZ24_14420.
- Phoenicoxanthin <=> Astaxanthin. Phoenicoxanthin + 2 Reduced ferredoxin + H+ + Oxygen <=> Astaxanthin + 2 Oxidized ferredoxin + H2O (R07572, EC 1.14.15.24). Catalysed by beta-carotene 3-hydroxylase: FPZ24_14420.
- dTDP-4-amino-4,6-dideoxy-D-glucose <=> dTDP-4-acetamido-4,6-dideoxy-D-glucose. Acetyl-CoA + dTDP-4-amino-4,6-dideoxy-D-glucose <=> CoA + dTDP-4-acetamido-4,6-dideoxy-D-glucose (R10174, EC 2.3.1.209). Catalysed by dTDP-4-amino-4,6-dideoxy-D-glucose acyltransferase: FPZ24_08100.
- Prephenate <=> 3-(4-Hydroxyphenyl)pyruvate. Prephenate + NAD+ <=> 3-(4-Hydroxyphenyl)pyruvate + CO2 + NADH + H+ (R01728, EC 1.3.1.12). Catalysed by cyclohexadieny/prephenate dehydrogenase: FPZ24_14370.
- Succinate semialdehyde <=> Succinate. Succinate semialdehyde + NAD+ + H2O <=> Succinate + NADH + H+ (R00713, EC 1.2.1.16). Catalysed by succinate-semialdehyde dehydrogenase / glutarate-semialdehyde dehydrogenase: FPZ24_03045.
- Succinate semialdehyde <=> Succinate. Succinate semialdehyde + NADP+ + H2O <=> Succinate + NADPH + H+ (R00714, EC 1.2.1.16, 1.2.1.79). Catalysed by succinate-semialdehyde dehydrogenase / glutarate-semialdehyde dehydrogenase: FPZ24_03045.
- L-Arogenate <=> L-Tyrosine. L-Arogenate + NAD+ <=> L-Tyrosine + CO2 + NADH + H+ (R00732, EC 1.3.1.43). Catalysed by cyclohexadieny/prephenate dehydrogenase: FPZ24_14370.
- 1-Acylglycerol <=> Glycerol. 1-Acylglycerol + H2O <=> Glycerol + Fatty acid (R01351, EC 3.1.1.23). Catalysed by acylglycerol lipase: FPZ24_10520.
- L-Arogenate <=> L-Phenylalanine. L-Arogenate <=> L-Phenylalanine + H2O + CO2 (R00691, EC 4.2.1.51). Catalysed by prephenate dehydratase: FPZ24_15575.
- UDP-glucuronate <=> UDP-D-xylose. UDP-glucuronate <=> UDP-D-xylose + CO2 (R01384, EC 4.1.1.35). Catalysed by UDP-glucuronate decarboxylase: FPZ24_11670.
- GDP-4-amino-4,6-dideoxy-alpha-D-mannose <=> GDP-4-acetamido-4,6-dideoxy-alpha-D-mannose. Acetyl-CoA + GDP-4-amino-4,6-dideoxy-alpha-D-mannose <=> CoA + GDP-4-acetamido-4,6-dideoxy-alpha-D-mannose (R10514, EC 2.3.1.227). Catalysed by GDP-perosamine N-acetyltransferase: FPZ24_05130.
- L-Ornithine <=> Putrescine. L-Ornithine <=> Putrescine + CO2 (R00670, EC 4.1.1.17). Catalysed by ornithine decarboxylase: FPZ24_09580.
- D-Arginine <=> 5-Guanidino-2-oxopentanoate. D-Arginine + Acceptor + H2O <=> 5-Guanidino-2-oxopentanoate + Ammonia + Reduced acceptor (R11018, EC 1.4.99.6). Catalysed by D-arginine dehydrogenase: FPZ24_02695.
- Hexadecanoic acid <=> Palmitoyl-CoA. ATP + Hexadecanoic acid + CoA <=> AMP + Palmitoyl-CoA + Diphosphate (R01280, EC 6.2.1.3). Catalysed by long-chain-fatty-acid---CoA ligase: FPZ24_01570, FPZ24_12260.
- Ubiquinone + NADH + H+ => Ubiquinol + NAD+. Ubiquinone + NADH + H+ + 4 H+ <=> Ubiquinol + NAD+ + 4 H+ (R11945, EC 7.1.1.2). Catalysed by NADH-quinone oxidoreductase subunit A: FPZ24_06620; NADH-quinone oxidoreductase subunit B: FPZ24_06625; NADH-quinone oxidoreductase subunit C: FPZ24_06630; NADH-quinone oxidoreductase subunit D: FPZ24_06635; NADH-quinone oxidoreductase subunit E: FPZ24_06645; NADH-quinone oxidoreductase subunit F: nuoF (FPZ24_06650); NADH-quinone oxidoreductase subunit G: FPZ24_06665; NADH-quinone oxidoreductase subunit H: nuoH (FPZ24_06670); NADH-quinone oxidoreductase subunit I: nuoI (FPZ24_06675); NADH-quinone oxidoreductase subunit K: nuoK (FPZ24_06685); NADH-quinone oxidoreductase subunit L: nuoL (FPZ24_06690); NADH-quinone oxidoreductase subunit M: FPZ24_06695; NADH-quinone oxidoreductase subunit N: nuoN (FPZ24_06700).
- D-Ribose 5-phosphate <=> 5-Phospho-alpha-D-ribose 1-diphosphate. ATP + D-Ribose 5-phosphate <=> AMP + 5-Phospho-alpha-D-ribose 1-diphosphate (R01049, EC 2.7.6.1). Catalysed by ribose-phosphate pyrophosphokinase: FPZ24_14405.
- 2-Oxoadipate <=> Glutaryl-CoA. 2-Oxoadipate + CoA + NAD+ <=> Glutaryl-CoA + CO2 + NADH + H+ (R01933, EC 1.2.1.-). Catalysed by dihydrolipoyl dehydrogenase: lpdA; 2-oxoglutarate dehydrogenase E2 component (dihydrolipoamide succinyltransferase): odhB.
- Malonyl-[acyl-carrier protein] + Hexadecanoyl-[acp] <=> 3-Oxostearoyl-[acp]. Hexadecanoyl-[acp] + Malonyl-[acyl-carrier protein] <=> 3-Oxostearoyl-[acp] + Acyl-carrier protein + CO2 (R07762, EC 2.3.1.179). Catalysed by 3-oxoacyl-[acyl-carrier-protein] synthase II: fabF.
- 3-Oxostearoyl-[acp] <=> (3R)-3-Hydroxyoctadecanoyl-[acyl-carrier protein]. 3-Oxostearoyl-[acp] + NADPH + H+ <=> (3R)-3-Hydroxyoctadecanoyl-[acyl-carrier protein] + NADP+ (R07763, EC 1.1.1.100). Catalysed by 3-oxoacyl-[acyl-carrier protein] reductase: FPZ24_01525, FPZ24_04350, fabG, FPZ24_12025.
- (3R)-3-Hydroxyoctadecanoyl-[acyl-carrier protein] <=> (2E)-Octadecenoyl-[acp]. (3R)-3-Hydroxyoctadecanoyl-[acyl-carrier protein] <=> (2E)-Octadecenoyl-[acp] + H2O (R07764, EC 2.3.1.-, 4.2.1.-). Catalysed by 3-hydroxyacyl-[acyl-carrier-protein] dehydratase: fabZ.
- (2E)-Octadecenoyl-[acp] <=> Octadecanoyl-[acyl-carrier protein]. (2E)-Octadecenoyl-[acp] + NADH + H+ <=> Octadecanoyl-[acyl-carrier protein] + NAD+ (R07765, EC 1.3.1.9). Catalysed by enoyl-[acyl-carrier protein] reductase I: fabI; enoyl-[acyl-carrier protein] reductase II: FPZ24_00565.
- Retinol <=> Retinal. Retinol + NAD+ <=> Retinal + NADH + H+ (R02124, EC 1.1.1.1). Catalysed by S-(hydroxymethyl)glutathione dehydrogenase / alcohol dehydrogenase: FPZ24_06445, FPZ24_07640.
- Links beta-Carotene and Zeaxanthin. beta-Carotene + 4 Reduced ferredoxin + 2 H+ + 2 Oxygen <=> Zeaxanthin + 4 Oxidized ferredoxin + 2 H2O (R09747, EC 1.14.15.24). Catalysed by beta-carotene 3-hydroxylase: FPZ24_14420.
- CoA <=> Acyl-carrier protein. CoA + Apo-[acyl-carrier protein] <=> Adenosine 3',5'-bisphosphate + Acyl-carrier protein (R01625, EC 2.7.8.7). Catalysed by holo-[acyl-carrier protein] synthase: FPZ24_00640.
- Pantetheine 4'-phosphate <=> Dephospho-CoA. Dephospho-CoA + H2O <=> Pantetheine 4'-phosphate + AMP (R03036, EC 3.6.1.9). Catalysed by nucleoside triphosphate diphosphatase: mazG (FPZ24_08565).
- Acetoacetyl-CoA <=> Acetoacetate. Succinyl-CoA + Acetoacetate <=> Succinate + Acetoacetyl-CoA (R00410, EC 2.8.3.5). Catalysed by 3-oxoacid CoA-transferase subunit A: FPZ24_10250; 3-oxoacid CoA-transferase subunit B: FPZ24_10235.
- Acetoacetyl-CoA <=> (S)-3-Hydroxybutanoyl-CoA. (S)-3-Hydroxybutanoyl-CoA + NADP+ <=> Acetoacetyl-CoA + NADPH + H+ (R01976, EC 1.1.1.157). Catalysed by 3-hydroxybutyryl-CoA dehydrogenase: FPZ24_01275.
- (R)-3-Hydroxybutanoyl-CoA <=> Poly-beta-hydroxybutyrate. n (R)-3-Hydroxybutanoyl-CoA <=> Poly-beta-hydroxybutyrate + n CoA (R04254, EC 2.3.1.304). Catalysed by poly[(R)-3-hydroxyalkanoate] polymerase subunit PhaC: phaC (FPZ24_01400), FPZ24_01755, FPZ24_13520.
- Poly-beta-hydroxybutyrate <=> (R)-3-((R)-3-Hydroxybutanoyloxy)butanoate. Poly-beta-hydroxybutyrate + H2O <=> Poly[(R)-3-hydroxybutanoate]x + (R)-3-((R)-3-Hydroxybutanoyloxy)butanoate (R05118, EC 3.1.1.75). Catalysed by poly(3-hydroxybutyrate) depolymerase: FPZ24_02815.
- Episterol <=> 5,7,24(28)-Ergostatrienol. Episterol + 2 Ferrocytochrome b5 + Oxygen + 2 H+ <=> 5,7,24(28)-Ergostatrienol + 2 Ferricytochrome b5 + 2 H2O (R07505). Catalysed by Delta7-sterol 5-desaturase: FPZ24_16825.
- Propanoyl-CoA <=> 2-Methylacetoacetyl-CoA. Propanoyl-CoA + Acetyl-CoA <=> CoA + 2-Methylacetoacetyl-CoA (R00927, EC 2.3.1.16). Catalysed by acetyl-CoA acyltransferase: FPZ24_02855, FPZ24_05945.
- Propanoyl-CoA <=> Enzyme N6-(S-propyldihydrolipoyl)lysine. Propanoyl-CoA + Enzyme N6-(dihydrolipoyl)lysine <=> CoA + Enzyme N6-(S-propyldihydrolipoyl)lysine (R10998, EC 2.3.1.168). Catalysed by 2-oxoisovalerate dehydrogenase E2 component (dihydrolipoyl transacylase): FPZ24_00170.
- 2,5-Dichloro-4-oxohex-2-enedioate <=> 2,5-Dichloro-carboxymethylenebut-2-en-4-olide. 2,5-Dichloro-carboxymethylenebut-2-en-4-olide + H2O <=> 2,5-Dichloro-4-oxohex-2-enedioate (R06835, EC 3.1.1.45). Catalysed by carboxymethylenebutenolidase: FPZ24_01645, FPZ24_16365.
- L-Glutamate <=> L-Glutamine. L-Glutamine + H2O <=> L-Glutamate + Ammonia (R00256, EC 3.5.1.2, 6.3.5.5). Catalysed by carbamoyl-phosphate synthase large subunit: carB; carbamoyl-phosphate synthase small subunit: carA; phosphoribosylformylglycinamidine synthase subunit PurQ / glutaminase: purQ.
- L-Glutamate <=> D-Glutamate (R00260, EC 5.1.1.3). Catalysed by glutamate racemase: FPZ24_16540.
- 2-Oxoglutarate <=> L-Glutamate. L-Glutamate + NAD+ + H2O <=> 2-Oxoglutarate + Ammonia + NADH + H+ (R00243, EC 1.4.1.2). Catalysed by glutamate dehydrogenase: FPZ24_13110.
- (4R)-4-Hydroxy-2-oxoglutarate <=> L-erythro-4-Hydroxyglutamate. L-erythro-4-Hydroxyglutamate + 2-Oxoglutarate <=> (4R)-4-Hydroxy-2-oxoglutarate + L-Glutamate (R05052, EC 2.6.1.1). Catalysed by aspartate aminotransferase: FPZ24_00415.
- Glycine <=> L-Threonine. L-Threonine <=> Glycine + Acetaldehyde (R00751, EC 4.1.2.48). Catalysed by threonine aldolase: FPZ24_16935.
- (S)-Lactate <=> Acetate. (S)-Lactate + Oxygen <=> Acetate + CO2 + H2O (R00319, EC 1.13.12.4). Catalysed by lactate 2-monooxygenase: FPZ24_05885.
- Acetate <=> Acetyl adenylate. ATP + Acetate <=> Diphosphate + Acetyl adenylate (R00316, EC 6.2.1.1). Catalysed by acetyl-CoA synthetase: acs.
- Acetyl adenylate <=> Acetyl-CoA. Acetyl adenylate + CoA <=> AMP + Acetyl-CoA (R00236, EC 6.2.1.1). Catalysed by acetyl-CoA synthetase: acs.
- Acetaldehyde <=> Acetate. Acetaldehyde + NAD+ + H2O <=> Acetate + NADH + H+ (R00710, EC 1.2.1.3). Catalysed by aldehyde dehydrogenase (NAD+): FPZ24_02960.
- Pyruvate <=> (R)-Lactate. (R)-Lactate + 2 Ferricytochrome c <=> Pyruvate + 2 Ferrocytochrome c + 2 H+ (R00197, EC 1.1.2.4). Catalysed by D-lactate dehydrogenase (cytochrome): FPZ24_02060, FPZ24_15085.
- Acetyl phosphate <=> Acetate. Acetyl phosphate + H2O <=> Acetate + Orthophosphate (R00317, EC 3.6.1.7). Catalysed by acylphosphatase: FPZ24_08325.
- Pyruvate <=> L-Cysteine. L-Cysteine + H2O <=> Hydrogen sulfide + Pyruvate + Ammonia (R00782, EC 4.4.1.13). Catalysed by cysteine-S-conjugate beta-lyase: metC.
- L-Cystine <=> Thiocysteine. L-Cystine + H2O <=> Pyruvate + Ammonia + Thiocysteine (R02408, EC 4.4.1.13). Catalysed by cysteine-S-conjugate beta-lyase: metC.
- L-Cysteate <=> 3-Sulfopyruvate. L-Cysteate + 2-Oxoglutarate <=> 3-Sulfopyruvate + L-Glutamate (R02433, EC 2.6.1.1). Catalysed by aspartate aminotransferase: FPZ24_00415.
- D-Alanine <=> D-Alanyl-D-alanine. ATP + 2 D-Alanine <=> ADP + Orthophosphate + D-Alanyl-D-alanine (R01150, EC 6.3.2.4). Catalysed by D-alanine-D-alanine ligase: FPZ24_11170.
- Pyruvate <=> Mercaptopyruvate. Mercaptopyruvate + Thioredoxin <=> Hydrogen sulfide + Pyruvate + Thioredoxin disulfide (R03105, EC 2.8.1.2). Catalysed by thiosulfate/3-mercaptopyruvate sulfurtransferase: FPZ24_03610.
- 3-Sulfinylpyruvate <=> 3-Sulfino-L-alanine. 3-Sulfino-L-alanine + 2-Oxoglutarate <=> 3-Sulfinylpyruvate + L-Glutamate (R02619, EC 2.6.1.1). Catalysed by aspartate aminotransferase: FPZ24_00415.
- L-Cysteine + [Enzyme]-cysteine <=> [Enzyme]-S-sulfanylcysteine. [Enzyme]-cysteine + L-Cysteine <=> [Enzyme]-S-sulfanylcysteine + L-Alanine (R07460, EC 2.8.1.7). Catalysed by cysteine desulfurase: FPZ24_09550, FPZ24_09555.
- Mercaptopyruvate <=> L-Cysteine. L-Cysteine + 2-Oxoglutarate <=> Mercaptopyruvate + Glutamate (R00896, EC 2.6.1.1). Catalysed by aspartate aminotransferase: FPZ24_00415.
- Phosphoenolpyruvate <=> Pyruvate. Nucleoside triphosphate + Pyruvate <=> NDP + Phosphoenolpyruvate (R02320, EC 2.7.1.40). Catalysed by pyruvate kinase: pyk.
- Oxaloacetate <=> L-Aspartate. L-Aspartate + H2O + Oxygen <=> Oxaloacetate + Ammonia + Hydrogen peroxide (R00357, EC 1.4.3.16). Catalysed by L-aspartate oxidase: nadB.
- Glyoxylate <=> Glycolate. Glycolate + NAD+ <=> Glyoxylate + NADH + H+ (R00717, EC 1.1.1.26). Catalysed by glyoxylate reductase: FPZ24_10035.
- 2-Oxoglutarate <=> Succinyl-CoA. 2-Oxoglutarate + CoA + NAD+ <=> Succinyl-CoA + CO2 + NADH + H+ (R08549, EC 1.2.1.105). Catalysed by 2-oxoglutarate dehydrogenase E1 component: FPZ24_14205; dihydrolipoyl dehydrogenase: lpdA; 2-oxoglutarate dehydrogenase E2 component (dihydrolipoamide succinyltransferase): odhB.
- D-Glutamate <=> D-Glutamine. D-Glutamine + H2O <=> D-Glutamate + Ammonia (R01579, EC 3.5.1.2). Catalysed by phosphoribosylformylglycinamidine synthase subunit PurQ / glutaminase: purQ.
- 2-Methylpropanoyl-CoA <=> 2-Methylprop-2-enoyl-CoA. 2-Methylpropanoyl-CoA + Acceptor <=> 2-Methylprop-2-enoyl-CoA + Reduced acceptor (R02661, EC 1.3.8.7). Catalysed by acyl-CoA dehydrogenase: FPZ24_00190, FPZ24_06440, FPZ24_06490, FPZ24_09145, FPZ24_09195.
- 2-Methylprop-2-enoyl-CoA <=> (S)-3-Hydroxyisobutyryl-CoA. 2-Methylprop-2-enoyl-CoA + H2O <=> (S)-3-Hydroxyisobutyryl-CoA (R04224, EC 4.2.1.17). Catalysed by enoyl-CoA hydratase: FPZ24_01765.
- (S)-3-Hydroxyisobutyrate <=> (S)-Methylmalonate semialdehyde. (S)-3-Hydroxyisobutyrate + NAD+ <=> (S)-Methylmalonate semialdehyde + NADH + H+ (R05066, EC 1.1.1.31). Catalysed by 3-hydroxyisobutyrate dehydrogenase: mmsB (FPZ24_01775).
- (S)-Methylmalonate semialdehyde <=> Propanoyl-CoA. (S)-Methylmalonate semialdehyde + CoA + NAD+ <=> Propanoyl-CoA + CO2 + NADH + H+ (R00935, EC 1.2.1.27). Catalysed by malonate-semialdehyde dehydrogenase (acetylating) / methylmalonate-semialdehyde dehydrogenase: FPZ24_01740.
- (S)-Methylmalonate semialdehyde <=> Methylmalonate. (S)-Methylmalonate semialdehyde + NAD+ + H2O <=> Methylmalonate + NADH + H+ (R03869, EC 1.2.1.3). Catalysed by aldehyde dehydrogenase (NAD+): FPZ24_02960.
